JX_bin_10_pep (JianfengLiu1/Biohydrogen_GEMs_iMeta): Transport of unknown mechanism
Organism: an organism or community that the file does not name
4 reactions and 1 gene.
The model file names no subsystems; reactions are grouped by the subsystem or pathway that their identifiers have in BiGG, VMH, KEGG or MetaCyc, so a group may be only a fragment of its pathway.

1. Release of biotin across the basolatral membrane
   Biotin [cytosol] ⇌ Biotin [extracellular space]
   Genes: JX_bin_10_GM001192

2. M4POt
   4-methylphenol [cytosol] → 4-methylphenol [extracellular space]

3. Succinate transport via diffusion
   Succinate [extracellular space] ⇌ Succinate [cytosol]

4. Thiamine transprot (passive - red blood cell)
   Thiamin [extracellular space] ⇌ Thiamin [cytosol]